Pathway: Ether lipid metabolism - Mycobacterium sp. MOTT36Y
KEGG pathway mmm00565
Organism: Mycobacterium sp. MOTT36Y (Prokaryotes > Bacteria > Actinomycetota > Mycobacterium)
The steps and any description are KEGG's general ones. This genome's genes are matched to them by orthology.
Class: Metabolism > Lipid metabolism

Reactions
* Acylglycerone phosphate => O-Alkylglycerone phosphate. Acylglycerone phosphate + Long-chain alcohol <=> O-Alkylglycerone phosphate + Long-chain acid anion (R04311, EC 2.5.1.26). Catalysed by alkyldihydroxyacetonephosphate synthase: W7S_10210.
